Fatty Acid Degradation in an organism or community that the file does not name
Subsystem of SRR9220050.asm1 (Gibbons-Lab/2021_microbiome_course_data), a genome-scale metabolic model of an organism or community that the file does not name. It holds 7 reactions and 10 genes.
The model file names no subsystems; reactions are grouped by the subsystem or pathway that their identifiers have in BiGG, VMH, KEGG or MetaCyc, so a group may be only a fragment of its pathway.

reaction | equation | compartment | EC | gene rule | PMID
Acyl-CoA dehydrogenase (butanoyl-CoA) | Crotonoyl-CoA + H+ + Nicotinamide adenine dinucleotide - reduced → Butanoyl-CoA + Nicotinamide adenine dinucleotide | cytosol | 1.3.1.44, 1.3.1.9, 1.3.99.2 | k141_304_72 | -
Acyl-CoA dehydrogenase (hexanoyl-CoA) | H+ + Trans-Hex-2-enoyl-CoA + Nicotinamide adenine dinucleotide - reduced ⇌ Hexanoyl-CoA (n-C6:0CoA) + Nicotinamide adenine dinucleotide | cytosol | 1.3.1.44 | k141_273_80 or k141_304_72 | -
Acyl-CoA dehydrogenase (octanoyl-CoA) | Nicotinamide adenine dinucleotide + Octanoyl-CoA (n-C8:0CoA) ⇌ H+ + Nicotinamide adenine dinucleotide - reduced + Trans-Oct-2-enoyl-CoA | cytosol | 1.3.99.3 | k141_273_80 or k141_304_72 | -
Fatty acid  CoA ligase  tetradecanoate | ATP + Coenzyme A + Tetradecanoate (n-C14:0) → AMP + Diphosphate + Tetradecanoyl-CoA (n-C14:0CoA) | cytosol | - | k141_121_113 or k141_121_7 or k141_151_3 or k141_180_18 or k141_203_22 | -
Acyl-CoA dehydrogenase (tetradecanoyl-CoA) | Nicotinamide adenine dinucleotide + Tetradecanoyl-CoA (n-C14:0CoA) ⇌ H+ + Nicotinamide adenine dinucleotide - reduced + Trans-Tetradec-2-enoyl-CoA | cytosol | 1.3.99.3 | k141_273_80 or k141_304_72 | -
3 hydroxyacyl CoA dehydratase  3 hydroxybutanoyl CoA | (S)-3-Hydroxybutanoyl-CoA ⇌ (R)-3-Hydroxybutyryl-CoA | cytosol | - | k141_109_91 or k141_126_157 | -
R hydroxy acyl CoA thioesterase  C40 | (R)-3-Hydroxybutyryl-CoA + H2O → (R)-3-Hydroxybutanoate + Coenzyme A + H+ | cytosol | - | k141_262_9 | -